Triacylglycerol Degradation TG(22:1(13Z)/18:3(6Z,9Z,12Z)/22:1(13Z)) (SMP0014124, PW014988)

Organism: Arabidopsis thaliana
Category: Metabolite Pathway / Metabolic

Description
In higher plants, the primary seed storage reserve is triacylglycerol rather than carbohydrates. Thus, triacylglycerol degradation is an important pathway from which plants obtain energy for growth. First, triacylglycerol lipase, an enzyme localized to the oil body (storage vacuole) membrane, catalyzes the conversion of a triglyceride into a 1,2-diglyceride. Second, the predicted enzyme diglyceride lipase (coloured orange in the image) is theorized to catalyze the conversion of a 1,2-diglyceride iinto a 2-acylglycerol. Third, a 2-acylglycerol is spontaneously converted into a 1-monoglyceride. Fourth, acylhydrolase catalyzes the conversion of a 1-monoglyceride into glycerol. Fifth, glycerol kinase catalyzes the conversion of glycerol into glycerol 3-phosphate. Sixth, glycerol-3-phosphate dehydrogenase (coloured dark green in the image), localized to the mitochondrial inner membrane, catalyzes the conversion of glycerol 3-phosphate into glycerone phosphate.

Reactions
1. TG(22:1(13Z)/18:3(6Z,9Z,12Z)/22:1(13Z)) + Water => Hydrogen Ion + Erucic acid + DG(22:1(13Z)/18:3(6Z,9Z,12Z)/0:0); catalysed by triacylglycerol lipase (SDP1); EC 3.1.1.3
2. Water + DG(22:1(13Z)/18:3(6Z,9Z,12Z)/0:0) => MG(0:0/18:3(6Z,9Z,12Z)/0:0) + Hydrogen Ion + Erucic acid; catalysed by diglyceride lipase (?); EC 3.1.1.34/3.1.1.79
3. MG(0:0/18:3(6Z,9Z,12Z)/0:0) => MG(18:3(6Z,9Z,12Z)/0:0/0:0); spontaneous
4. Water + MG(18:3(6Z,9Z,12Z)/0:0/0:0) => Glycerol + Gamma-Linolenic acid + Hydrogen Ion; catalysed by acylhydrolase (DSEL); EC 3.1.1.23
5. Glycerol + Adenosine triphosphate <=> Adenosine diphosphate + Hydrogen Ion + Glycerol 3-phosphate; catalysed by glycerol kinase (NHO1); EC 2.7.1.30
6. Transport: Glycerol 3-phosphate [Cytosol] => Glycerol 3-phosphate [Mitochondrial Inner Membrane]; transporter: glycerol 3-phosphate transporter (?)
7. Glycerol 3-phosphate + an electron-transfer quinone => Glycerone phosphate + electron-transfer quinol; catalysed by glycerol-3-phosphate dehydrogenase (SDP6); EC 1.1.5.3

Linked pathways
diacylglycerol and triacylglycerol biosynthesis via TG(22:1(13Z)/18:3(6Z,9Z,12Z)/22:1(13Z))

Proteins
glycerol kinase (NHO1, Q9M8L4); acylhydrolase (DSEL, O49523); glycerol 3-phosphate transporter (?, Z0Z000); glycerol-3-phosphate dehydrogenase (SDP6, Q9SS48); diglyceride lipase (?, Z0Z000); triacylglycerol lipase (SDP1, Q9LZA6)

Metabolites
Adenosine diphosphate; Adenosine triphosphate; DG(22:1(13Z)/18:3(6Z,9Z,12Z)/0:0); Erucic acid; Gamma-Linolenic acid; Glycerol; Glycerol 3-phosphate; Glycerone phosphate; Hydrogen Ion; MG(0:0/18:3(6Z,9Z,12Z)/0:0); MG(18:3(6Z,9Z,12Z)/0:0/0:0); TG(22:1(13Z)/18:3(6Z,9Z,12Z)/22:1(13Z)); Water; an electron-transfer quinone; electron-transfer quinol

References
PMID 22303259, PMID 21477884, PMID 14756771, PMID 12586344, PMID 11130712, PMID 27862469, PMID 11130713